Organism: Mus musculus
Category: Metabolic

Summary
A triglyceride (TG, triacylglycerol, TAG, or triacylglyceride) is an ester derived from glycerol and three fatty acids. Triglycerides are the main constituents of body fat in humans and other animals, as well as vegetable fat. They are also present in the blood to enable the bidirectional transference of adipose fat and blood glucose from the liver, and are a major component of human skin oils (Wikipedia). De novo biosynthesis of triglycerides is also known as the phosphatidic acid pathway, and it is mainly associated with the liver and adipose tissue. All membrane-localized enzymes are coloured dark green in the image. First, dihydroxyacetone phosphate (or glycerone phosphate) from glycolysis is used by the cytosolic enzyme glycerol-3-phosphate dehydrogenase [NAD(+)] to synthesize sn-glycerol 3-phosphate. Second, the mitochondrial outer membrane enzyme glycerol-3-phosphate acyltransferase esterifies an acyl-group to the sn-1 position of sn-glycerol 3-phosphate to form 1-acyl-sn-glycerol 3-phosphate (lysophosphatidic acid or LPA). The next three steps are localized to the endoplasmic reticulum membrane. The enzyme 1-acyl-sn-glycerol-3-phosphate acyltransferase converts LPA into phosphatidic acid (1,2-diacyl-sn-glycerol 3-phosphate) by esterifying an acyl-group to the sn-2 position of the glycerol backbone. Next, magnesium-dependent phosphatidate phosphatase catalyzes the conversion of phosphatidic acid into diacylglycerol. Last, the enzyme diacylglycerol O-acyltransferase synthesizes triacylglycerol from diacylglycerol and a fatty acyl-CoA.

Proteins
Diacylglycerol O-acyltransferase 1 (Dgat1, Q9Z2A7); Glycerol-3-phosphate acyltransferase 1, mitochondrial (Gpam, Q61586); Phosphatidate phosphatase LPIN1 (Lpin1, Q91ZP3); 1-acyl-sn-glycerol-3-phosphate acyltransferase beta (Agpat2, Q8K3K7); Glycerol-3-phosphate dehydrogenase [NAD(+)], cytoplasmic (Gpd1, P13707)

Metabolites
Coenzyme A; DG(i-24:0/12:0/0:0); Dihydroxyacetone phosphate; Glycerol 3-phosphate; Hydrogen Ion; Isohexadecanoyl-CoA; Isotetracosanoyl-CoA; LPA(i-24:0/0:0); Lauroyl-CoA; NAD; NADH; PA(i-24:0/12:0); Phosphate; TG(i-24:0/12:0/i-16:0); Water

Reactions
1. NADH + Dihydroxyacetone phosphate + Hydrogen Ion => NAD + Glycerol 3-phosphate; enzyme: Glycerol-3-phosphate dehydrogenase [NAD(+)], cytoplasmic (Gpd1)
2. Isotetracosanoyl-CoA + Glycerol 3-phosphate => Coenzyme A + LPA(i-24:0/0:0); enzyme: Glycerol-3-phosphate acyltransferase 1, mitochondrial (Gpam)
3. Transport: LPA(i-24:0/0:0) [Mitochondrial Outer Membrane] => LPA(i-24:0/0:0) [Endoplasmic Reticulum Membrane]
4. Lauroyl-CoA + LPA(i-24:0/0:0) => Coenzyme A + PA(i-24:0/12:0); enzyme: 1-acyl-sn-glycerol-3-phosphate acyltransferase beta (Agpat2)
5. Water + PA(i-24:0/12:0) => DG(i-24:0/12:0/0:0) + Phosphate; enzyme: Phosphatidate phosphatase LPIN1 (Lpin1)
6. Isohexadecanoyl-CoA + DG(i-24:0/12:0/0:0) => Coenzyme A + TG(i-24:0/12:0/i-16:0); enzyme: Diacylglycerol O-acyltransferase 1 (Dgat1)

Linked pathways
Glycolysis via Dihydroxyacetone phosphate

Pathway: De Novo Triacylglycerol Biosynthesis TG(i-24:0/12:0/i-16:0) (SMP0104386, PW105426)